One subsystem of AGORA2 Cutibacterium acnes HL046PA1, a genome-scale metabolic model of Cutibacterium acnes HL046PA1, version 2.01: 154 reactions and 66 genes (part 1 of 2).

- 2-Acyl-1-(1-Alkenyl)-Sn-Glycero-3-Phosphate + Water <=> 1-Alkenyl-2-acylglycerol + 2 proton + hydrogenphosphate in the cytosol. 2-Acyl-1-(1-alkenyl)-sn-glycero-3-phosphate hydrolase, encoded by WP_032500099.1.
- 1-Alkenyl-2-acylglycerol + CDPcholine <=> Choline plasmalogen + CMP + proton in the cytosol. CDPcholine:1-alkenyl-2-acylglycerol cholinephosphotransferase, encoded by WP_002524713.1.
- 1-acyl-sn-glycerol 3-phosphate(2-) + Dodecanoyl-ACP (n-C12:0ACP) => acyl carrier protein + 1,2-didodecanoyl-sn-glycerol 3-phosphate in the cytosol. 1-tetradecanoyl-sn-glycerol 3-phosphate O-acyltransferase (n-C12:0) (EC 2.3.1.51), encoded by WP_002516470.1 or WP_002515236.1 or HMPREF9592_RS05845 or HMPREF9592_RS02855 or WP_002517791.1 or WP_014166978.1 or HMPREF9592_RS10915.
- 2-methylbutanoyl-CoA(4-) + acyl carrier protein <=> 2-methylbutanoyl-ACP,2-methylbutyryl-ACP + Coenzyme A in the cytosol. 2-methylbutanoyl-CoA[acyl-carrier-protein] transferase (EC 2.3.1.180), encoded by HMPREF9592_RS04025.
- 14-methyl-hexa-decanoyl-ACP + Coenzyme A <=> acyl carrier protein + fa12coa,Anteiso-C17:0 CoA Anteisoheptadecanoyl-CoA in the cytosol. 14-methyl-hexa-decanoyl-ACP[acyl-carrier-protein] transferase (EC 2.3.1.180), encoded by HMPREF9592_RS04025.
- 12-methyl-tetra-decanoyl-ACP + Coenzyme A <=> acyl carrier protein + fa4coa,Anteiso-C15:0 CoA Anteisopentadecanoyl-CoA in the cytosol. 12-methyl-tetra-decanoyl-ACP[acyl-carrier-protein] transferase (EC 2.3.1.180), encoded by HMPREF9592_RS04025.
- acyl carrier protein + isobutyryl-CoA(4-) <=> 2-methylpropionyl-ACP,isobutyryl-ACP + Coenzyme A in the cytosol. 2-methylpropionyl-CoA[acyl-carrier-protein] transferase (EC 2.3.1.180), encoded by HMPREF9592_RS04025.
- 14-methyl-pentadecanoyl-ACP + Coenzyme A <=> acyl carrier protein + fa6coa,Iso-C16:0 CoA Isohexadecanoyl-CoA in the cytosol. 14-methyl-pentadecanoyl-ACP[acyl-carrier-protein] transferase (EC 2.3.1.180), encoded by HMPREF9592_RS04025.
- 15-methyl-hexa-decanoyl-ACP + Coenzyme A <=> acyl carrier protein + fa11coa, Iso-C17:0 CoA Isoheptadecanoyl-CoA in the cytosol. 15-methyl-hexa-decanoyl-ACP[acyl-carrier-protein] transferase (EC 2.3.1.180), encoded by HMPREF9592_RS04025.
- 13-methyl-tetra-decanoyl-ACP + Coenzyme A <=> acyl carrier protein + fa3coa,Iso-C15:0 CoA Isopentadecanoyl-CoA in the cytosol. 13-methyl-tetra-decanoyl-ACP[acyl-carrier-protein] transferase (EC 2.3.1.180), encoded by HMPREF9592_RS04025.
- 12-methyl-tridecanoyl-ACP + Coenzyme A <=> acyl carrier protein + fa1coa,Iso-C14:0 CoA Isotetradecanoyl-CoA in the cytosol. 12-methyl-tridecanoyl-ACP[acyl-carrier-protein] transferase (EC 2.3.1.180), encoded by HMPREF9592_RS04025.
- acyl carrier protein + Isovaleryl-CoA <=> 3-methylbutanoyl-ACP,isovaleryl-ACP + Coenzyme A in the cytosol. 3-methylbutanoyl-CoA[acyl-carrier-protein] transferase (EC 2.3.1.180), encoded by HMPREF9592_RS04025.
- Coenzyme A + Palmitoyl-ACP (n-C16:0ACP) <=> acyl carrier protein + Palmitoyl-CoA (n-C16:0CoA) in the cytosol. hexadecanoyl-ACP[acyl-carrier-protein] transferase (EC 2.3.1.180), encoded by HMPREF9592_RS04025.
- Coenzyme A + Octadecanoyl-ACP (n-C18:0ACP) <=> acyl carrier protein + Stearoyl-CoA (n-C18:0CoA) in the cytosol. stearyl-ACP[acyl-carrier-protein] transferase (EC 2.3.1.180), encoded by HMPREF9592_RS04025.
- Coenzyme A + Myristoyl-ACP (n-C14:0ACP) <=> acyl carrier protein + Tetradecanoyl-CoA (n-C14:0CoA) in the cytosol. tetradecanoyl-ACP[acyl-carrier-protein] transferase (EC 2.3.1.180), encoded by HMPREF9592_RS04025.
- 1-tetradecanoyl-sn-glycerol 3-phosphate + Tetradecanoyl-CoA (n-C14:0CoA) => Coenzyme A + 1,2-ditetradecanoyl-sn-glycerol 3-phosphate in the cytosol. myristoyl-1-acylglycerol-3-phosphate O-acyltransferase (EC 2.3.1.51), encoded by HMPREF9592_RS10915 or WP_014166978.1 or HMPREF9592_RS02855 or WP_002517791.1 or WP_002516470.1 or HMPREF9592_RS05845 or WP_002515236.1.
- CTP + proton + 1,2-ditetradecanoyl-sn-glycerol 3-phosphate => CDP-1,2-ditetradecanoylglycerol + Diphosphate in the cytosol. CDP-diacylglycerol synthetase (n-C14:0) (EC 2.7.7.41), encoded by HMPREF9592_RS00505 or WP_002516978.1.
- CDP-1,2-ditetradecanoylglycerol + Glycerol 3-phosphate => CMP + proton + Phosphatidylglycerophosphate (ditetradecanoyl, n-C14:0) in the cytosol. Phosphatidylglycerol synthase (n-C14:0) (EC 2.7.8.5), encoded by WP_002517845.1 or HMPREF9592_RS04510 or WP_002518986.1 or WP_002513638.1 or HMPREF9592_RS04135 or HMPREF9592_RS04505.
- 1-octadecanoyl-sn-glycerol 3-phosphate + Stearoyl-CoA (n-C18:0CoA) => Coenzyme A + 1,2-dioctadecanoyl-sn-glycerol 3-phosphate in the cytosol. stearoyl-1-acylglycerol-3-phosphate O-acyltransferase (EC 2.3.1.51), encoded by HMPREF9592_RS05845 or WP_002515236.1 or WP_002516470.1 or WP_002517791.1 or HMPREF9592_RS02855 or WP_014166978.1 or HMPREF9592_RS10915.
- CTP + proton + 1,2-dioctadecanoyl-sn-glycerol 3-phosphate => CDP-1,2-dioctadecanoylglycerol + Diphosphate in the cytosol. CDP-diacylglycerol synthetase (n-C18:0) (EC 2.7.7.41), encoded by HMPREF9592_RS00505 or WP_002516978.1.
- CDP-1,2-dioctadecanoylglycerol + Glycerol 3-phosphate => CMP + proton + Phosphatidylglycerophosphate (dioctadecanoyl, n-C18:0) in the cytosol. Phosphatidylglycerol synthase (n-C18:0) (EC 2.7.8.5), encoded by HMPREF9592_RS04505 or HMPREF9592_RS04135 or WP_002518986.1 or WP_002513638.1 or HMPREF9592_RS04510 or WP_002517845.1.
- Water + Phosphatidylglycerophosphate (dioctadecanoyl, n-C18:0) => Phosphatidylglycerol (dioctadecanoyl, n-C18:0) + hydrogenphosphate in the cytosol. phosphatidylglycerol phosphate phosphatase (n-C18:0) (EC 3.1.3.27), no gene assigned.
- 2 Phosphatidylglycerol (dioctadecanoyl, n-C18:0) <=> cardiolipin (tetraoctadecanoyl, n-C18:0) + Glycerol in the cytosol. stearoyl-cardiolipin synthase (EC 2.7.8.-), no gene assigned.
- 2 Phosphatidylglycerol (14-methyl-hexadecanoyl, anteiso-C17) <=> cardiolipin (14-methyl-hexadecanoyl, anteiso-C17) + Glycerol in the cytosol. anteisoheptadecanoyl-cardiolipin synthase (EC 2.7.8.-), no gene assigned.
- 2 Phosphatidylglycerol (15-methyl-hexadecanoyl, iso-C17) <=> cardiolipin (15-methyl-hexadecanoyl, iso-C17) + Glycerol in the cytosol. isoheptadecanoyl-cardiolipin synthase (EC 2.7.8.-), no gene assigned.
- ATP + Glycerol => ADP + Glycerol 3-phosphate + proton in the cytosol. Glycerol Kinase (EC 2.7.1.30), encoded by HMPREF9592_RS08890 or WP_002524547.1.
- Glycerol 3-phosphate + Octadecanoyl-ACP (n-C18:0ACP) => 1-octadecanoyl-sn-glycerol 3-phosphate + acyl carrier protein in the cytosol. glycerol-3-phosphate acyltransferase (C18:0) (EC 2.3.1.15), no gene assigned.
- 1-octadecanoyl-sn-glycerol 3-phosphate + Octadecanoyl-ACP (n-C18:0ACP) => acyl carrier protein + 1,2-dioctadecanoyl-sn-glycerol 3-phosphate in the cytosol. 1-octadecanoyl-sn-glycerol 3-phosphate O-acyltransferase (n-C18:0) (EC 2.3.1.51), encoded by WP_002517791.1 or HMPREF9592_RS02855 or WP_014166978.1 or HMPREF9592_RS10915 or HMPREF9592_RS05845 or WP_002515236.1 or WP_002516470.1.
- Water + 1,2-dioctadecanoyl-sn-glycerol 3-phosphate => 1,2-Diacyl-sn-glycerol (dioctadecanoyl, n-C18:0) + hydrogenphosphate in the cytosol. Phosphatidate phosphatase (n-C18:0) (EC 3.1.3.4), no gene assigned.
- 1,2-Diacyl-sn-glycerol (dioctadecanoyl, n-C18:0) + ATP => ADP + proton + 1,2-dioctadecanoyl-sn-glycerol 3-phosphate in the cytosol. diacylglycerol kinase (n-C18:0) (EC 2.7.1.107), encoded by WP_002522165.1 or WP_002515033.1.
- 1-octadecanoyl-sn-glycerol 3-phosphate + Water => Glycerol 3-phosphate + proton + octadecanoate (n-C18:0) in the cytosol. Lysophospholipase L1 (2-acylglycerophosphotidate, n-C18:0) (EC 3.1.1.5), encoded by (HMPREF9592_RS10505 or WP_002518388.1 or WP_002515422.1 or WP_073860679.1 or HMPREF9592_RS02245 or HMPREF9592_RS02250) or (HMPREF9592_RS00980 or HMPREF9592_RS09200 or HMPREF9592_RS00975 or HMPREF9592_RS09205).
- fa12coa,Anteiso-C17:0 CoA Anteisoheptadecanoyl-CoA + Glycerol 3-phosphate => 1-anteisoheptadecanoyl-sn-glycerol 3-phosphate (14-methyl-hexadecanoyl, anteiso-C17) + Coenzyme A in the cytosol. anteisoheptadecanoyl-glycerol-3-phosphate O-acyltransferase (EC 2.3.1.15), no gene assigned.
- 1-anteisoheptadecanoyl-sn-glycerol 3-phosphate (14-methyl-hexadecanoyl, anteiso-C17) + fa12coa,Anteiso-C17:0 CoA Anteisoheptadecanoyl-CoA => Coenzyme A + 1,2-dianteisoheptadecanoyl-sn-glycerol 3-phosphate (14-methyl-hexadecanoyl, anteiso-C17) in the cytosol. anteisoheptadecanoyl-1-acylglycerol-3-phosphate O-acyltransferase (EC 2.3.1.51), encoded by HMPREF9592_RS05845 or WP_002515236.1 or WP_002516470.1 or HMPREF9592_RS10915 or WP_014166978.1 or WP_002517791.1 or HMPREF9592_RS02855.
- CTP + proton + 1,2-dianteisoheptadecanoyl-sn-glycerol 3-phosphate (14-methyl-hexadecanoyl, anteiso-C17) => CDP-1,2-dianteisoheptadecanoylglycerol (14-methyl-hexadecanoyl, anteiso-C17) + Diphosphate in the cytosol. anteisoheptadecanoyl-phosphatidate cytidylyltransferase (EC 2.7.7.41), encoded by WP_002516978.1 or HMPREF9592_RS00505.
- CDP-1,2-dianteisoheptadecanoylglycerol (14-methyl-hexadecanoyl, anteiso-C17) + Glycerol 3-phosphate => CMP + proton + Phosphatidylglycerophosphate (14-methyl-hexadecanoyl, anteiso-C17) in the cytosol. anteisoheptadecanoyl-CDPdiacylglycerolsn-glycerol-3-phosphate 3-phosphatidyltransferase (EC 2.7.8.5), encoded by WP_002513638.1 or WP_002518986.1 or WP_002517845.1 or HMPREF9592_RS04510 or HMPREF9592_RS04135 or HMPREF9592_RS04505.
- Water + Phosphatidylglycerophosphate (14-methyl-hexadecanoyl, anteiso-C17) => Phosphatidylglycerol (14-methyl-hexadecanoyl, anteiso-C17) + hydrogenphosphate in the cytosol. anteisoheptadecanoyl-Phosphatidylglycerophosphate phosphohydrolase (EC 3.1.3.27), no gene assigned.
- CDP-1,2-dianteisoheptadecanoylglycerol (14-methyl-hexadecanoyl, anteiso-C17) + L-serine => CMP + proton + Phosphatidylserine (14-methyl-hexadecanoyl, anteiso-C17) in the cytosol. anteisoheptadecanoyl-CDPdiacylglycerol-serine O-phosphatidyltransferase (EC 2.7.8.8), no gene assigned.
- proton + Phosphatidylserine (14-methyl-hexadecanoyl, anteiso-C17) => Carbon dioxide + Phosphatidylethanolamine (14-methyl-hexadecanoyl, anteiso-C17) in the cytosol. anteisoheptadecanoyl-phosphatidylserine decarboxylase (EC 4.1.1.65), no gene assigned.
- Water + 1,2-dianteisoheptadecanoyl-sn-glycerol 3-phosphate (14-methyl-hexadecanoyl, anteiso-C17) => 1,2-Dianteisoheptadecanoyl-sn-glycerol + hydrogenphosphate in the cytosol. anteisoheptadecanoyl-phosphatidic acid phosphatase (EC 3.1.3.4), no gene assigned.
- 1,2-Dianteisoheptadecanoyl-sn-glycerol + UDPglucose <=> proton + Monoglucosyl-1,2 dianteisoheptadecanoylglycerol + UDP in the cytosol. anteisoheptadecanoyl-UDP-glucosyltransferase (monoglucosyl), no gene assigned.
- Monoglucosyl-1,2 dianteisoheptadecanoylglycerol + UDPglucose <=> Diglucosyl-1,2 dianteisoheptadecanoylglycerol + proton + UDP in the cytosol. anteisoheptadecanoyl-UDP-glucosyltransferase (diglucosyl), no gene assigned.
- 1,2-Dianteisoheptadecanoyl-sn-glycerol + ATP => ADP + proton + 1,2-dianteisoheptadecanoyl-sn-glycerol 3-phosphate (14-methyl-hexadecanoyl, anteiso-C17) in the cytosol. anteisoheptadecanoyl-Diacylglycerol kinase (EC 2.7.1.107), encoded by WP_002515033.1 or WP_002522165.1.
- Glycerol 3-phosphate + fa11coa, Iso-C17:0 CoA Isoheptadecanoyl-CoA => 1-isoheptadecanoyl-sn-glycerol 3-phosphate (15-methyl-hexadecanoyl, iso-C17) + Coenzyme A in the cytosol. isoheptadecanoyl-glycerol-3-phosphate O-acyltransferase (EC 2.3.1.15), no gene assigned.
- 1-isoheptadecanoyl-sn-glycerol 3-phosphate (15-methyl-hexadecanoyl, iso-C17) + fa11coa, Iso-C17:0 CoA Isoheptadecanoyl-CoA => Coenzyme A + 1,2-diisoheptadecanoyl-sn-glycerol 3-phosphate (15-methyl-hexadecanoyl, iso-C17) in the cytosol. isoheptadecanoyl-1-acylglycerol-3-phosphate O-acyltransferase (EC 2.3.1.51), encoded by HMPREF9592_RS05845 or WP_002515236.1 or WP_002516470.1 or WP_002517791.1 or HMPREF9592_RS02855 or HMPREF9592_RS10915 or WP_014166978.1.
- CTP + proton + 1,2-diisoheptadecanoyl-sn-glycerol 3-phosphate (15-methyl-hexadecanoyl, iso-C17) => CDP-1,2-diisoheptadecanoylglycerol (15-methyl-hexadecanoyl, iso-C17) + Diphosphate in the cytosol. isoheptadecanoyl-phosphatidate cytidylyltransferase (EC 2.7.7.41), encoded by HMPREF9592_RS00505 or WP_002516978.1.
- CDP-1,2-diisoheptadecanoylglycerol (15-methyl-hexadecanoyl, iso-C17) + Glycerol 3-phosphate => CMP + proton + Phosphatidylglycerophosphate (15-methyl-hexadecanoyl, iso-C17) in the cytosol. isoheptadecanoyl-CDPdiacylglycerolsn-glycerol-3-phosphate 3-phosphatidyltransferase (EC 2.7.8.5), encoded by WP_002517845.1 or HMPREF9592_RS04510 or WP_002513638.1 or WP_002518986.1 or HMPREF9592_RS04135 or HMPREF9592_RS04505.
- Water + Phosphatidylglycerophosphate (15-methyl-hexadecanoyl, iso-C17) => Phosphatidylglycerol (15-methyl-hexadecanoyl, iso-C17) + hydrogenphosphate in the cytosol. isoheptadecanoyl-Phosphatidylglycerophosphate phosphohydrolase (EC 3.1.3.27), no gene assigned.
- CDP-1,2-diisoheptadecanoylglycerol (15-methyl-hexadecanoyl, iso-C17) + L-serine => CMP + proton + Phosphatidylserine (15-methyl-hexadecanoyl, iso-C17) in the cytosol. isoheptadecanoyl-CDPdiacylglycerol-serine O-phosphatidyltransferase (EC 2.7.8.8), no gene assigned.
- proton + Phosphatidylserine (15-methyl-hexadecanoyl, iso-C17) => Carbon dioxide + Phosphatidylethanolamine (15-methyl-hexadecanoyl, iso-C17) in the cytosol. isoheptadecanoyl-phosphatidylserine decarboxylase (EC 4.1.1.65), no gene assigned.
- Water + 1,2-diisoheptadecanoyl-sn-glycerol 3-phosphate (15-methyl-hexadecanoyl, iso-C17) => 1,2-Diisoheptadecanoyl-sn-glycerol + hydrogenphosphate in the cytosol. isoheptadecanoyl-phosphatidic acid phosphatase (EC 3.1.3.4), no gene assigned.
- 1,2-Diisoheptadecanoyl-sn-glycerol + ATP => ADP + proton + 1,2-diisoheptadecanoyl-sn-glycerol 3-phosphate (15-methyl-hexadecanoyl, iso-C17) in the cytosol. isoheptadecanoyl-Diacylglycerol kinase (EC 2.7.1.107), encoded by WP_002515033.1 or WP_002522165.1.
- CTP + Glycerol 3-phosphate + proton => CDPglycerol + Diphosphate in the cytosol. glycerol-3-phosphate cytidylyltransferase (EC 2.7.7.39), no gene assigned.
- Glycerol 3-phosphate + Nicotinamide adenine dinucleotide <=> Dihydroxyacetone phosphate + proton + Nicotinamide adenine dinucleotide - reduced in the cytosol. Glycerol-3-Phosphate Dehydrogenase (NAD) (EC 1.1.1.94), no gene assigned.
- Dihydroxyacetone phosphate + Water => glycerone + hydrogenphosphate in the cytosol. Alkaline Phosphatase (EC 3.1.3.1), encoded by WP_002515873.1 or WP_002515940.1 or WP_002545778.1 or WP_002515785.1.
- ATP + glycerone => ADP + Dihydroxyacetone phosphate + proton in the cytosol. dihydroxyacetone kinase (EC 2.7.1.29), encoded by HMPREF9592_RS02380.
- Glycerol 3-phosphate + Ubiquinone-8 => Dihydroxyacetone phosphate + Ubiquinol-8 in the cytosol. glycerol-3-phosphate dehydrogenase (ubiquinone-8) (EC 1.1.99.5), encoded by WP_002545721.1.
- Glycerol 3-phosphate + Menaquinone 8 => Dihydroxyacetone phosphate + Menaquinol 8 in the cytosol. glycerol-3-phosphate dehydrogenase (menaquinone-8) (EC 1.1.99.5), encoded by (HMPREF9592_RS10970 or WP_002516442.1) and HMPREF9592_RS10975.
- 2-Demethylmenaquinone 8 + Glycerol 3-phosphate => 2-Demethylmenaquinol 8 + Dihydroxyacetone phosphate in the cytosol. glycerol-3-phosphate dehydrogenase (demethylmenaquinone-8) (EC 1.1.99.5), encoded by (HMPREF9592_RS10970 or WP_002516442.1) and HMPREF9592_RS10975.
- Flavin adenine dinucleotide oxidized + Glycerol 3-phosphate => Dihydroxyacetone phosphate + Flavin adenine dinucleotide reduced in the cytosol. glycerol 3 phosphate dehydrogenase FAD irreversible, encoded by (HMPREF9592_RS10970 or WP_002516442.1) or HMPREF9592_RS10975 or WP_002545721.1.
- CDP-1,2-didodecanoylglycerol + Glycerol 3-phosphate => CMP + proton + Phosphatidylglycerophosphate (didodecanoyl, n-C12:0) in the cytosol. Phosphatidylglycerol synthase (n-C12:0) (EC 2.7.8.5), encoded by WP_002517845.1 or HMPREF9592_RS04510 or WP_002518986.1 or WP_002513638.1 or HMPREF9592_RS04135 or HMPREF9592_RS04505.
- CDP-1,2-ditetradec-7-enoylglycerol + Glycerol 3-phosphate => CMP + proton + Phosphatidylglycerophosphate (ditetradec-7-enoyl, n-C14:1) in the cytosol. Phosphatidylglycerol synthase (n-C14:1) (EC 2.7.8.5), encoded by HMPREF9592_RS04505 or HMPREF9592_RS04135 or WP_002518986.1 or WP_002513638.1 or HMPREF9592_RS04510 or WP_002517845.1.
- CDP-1,2-dihexadecanoylglycerol + Glycerol 3-phosphate => CMP + proton + Phosphatidylglycerophosphate (dihexadecanoyl, n-C16:0) in the cytosol. Phosphatidylglycerol synthase (n-C16:0) (EC 2.7.8.5), encoded by HMPREF9592_RS04135 or HMPREF9592_RS04505 or WP_002517845.1 or HMPREF9592_RS04510 or WP_002513638.1 or WP_002518986.1.
- CDP-1,2-dihexadec-9-enoylglycerol + Glycerol 3-phosphate => CMP + proton + Phosphatidylglycerophosphate (dihexadec-9-enoyl, n-C16:1) in the cytosol. Phosphatidylglycerol synthase (n-C16:1) (EC 2.7.8.5), encoded by WP_002513638.1 or WP_002518986.1 or WP_002517845.1 or HMPREF9592_RS04510 or HMPREF9592_RS04135 or HMPREF9592_RS04505.
- CDP-1,2-dioctadec-11-enoylglycerol + Glycerol 3-phosphate => CMP + proton + Phosphatidylglycerophosphate (dioctadec-11-enoyl, n-C18:1) in the cytosol. Phosphatidylglycerol synthase (n-C18:1) (EC 2.7.8.5), encoded by HMPREF9592_RS04510 or WP_002517845.1 or WP_002513638.1 or WP_002518986.1 or HMPREF9592_RS04505 or HMPREF9592_RS04135.
- CDP-1,2-dianteisopentadecanoylglycerol (12-methyl-tetradecanoyl, anteiso-C15) + Glycerol 3-phosphate => CMP + proton + Phosphatidylglycerophosphate (12-methyl-tetradecanoyl, anteiso-C15) in the cytosol. anteisopentadecanoyl-CDPdiacylglycerolsn-glycerol-3-phosphate 3-phosphatidyltransferase (EC 2.7.8.5), encoded by HMPREF9592_RS04135 or HMPREF9592_RS04505 or WP_002517845.1 or HMPREF9592_RS04510 or WP_002513638.1 or WP_002518986.1.
- CDP-1,2-diisotetradecanoylglycerol (12-methyl-tridecanoyl, iso-C14) + Glycerol 3-phosphate => CMP + proton + Phosphatidylglycerophosphate (12-methyltridecanoyl, iso-C14) in the cytosol. isotetradecanoyl-CDPdiacylglycerolsn-glycerol-3-phosphate 3-phosphatidyltransferase (EC 2.7.8.5), encoded by WP_002513638.1 or WP_002518986.1 or WP_002517845.1 or HMPREF9592_RS04510 or HMPREF9592_RS04135 or HMPREF9592_RS04505.
- CDP-1,2-diisopentadecanoylglycerol (13-methyl-tetradecanoyl, iso-C15) + Glycerol 3-phosphate => CMP + proton + Phosphatidylglycerophosphate (13-methyltetradecanoyl, iso-C15) in the cytosol. isopentadecanoyl-CDPdiacylglycerolsn-glycerol-3-phosphate 3-phosphatidyltransferase (EC 2.7.8.5), encoded by HMPREF9592_RS04510 or WP_002517845.1 or WP_002513638.1 or WP_002518986.1 or HMPREF9592_RS04505 or HMPREF9592_RS04135.
- CDP-1,2-diisohexadecanoylglycerol (14-methyl-pentadecanoyl, iso-C16) + Glycerol 3-phosphate => CMP + proton + Phosphatidylglycerophosphate (14-methylpentadecanoyl, iso-C16) in the cytosol. isohexadecanoyl-CDPdiacylglycerolsn-glycerol-3-phosphate 3-phosphatidyltransferase (EC 2.7.8.5), encoded by HMPREF9592_RS04505 or HMPREF9592_RS04135 or WP_002518986.1 or WP_002513638.1 or HMPREF9592_RS04510 or WP_002517845.1.
- CDP-1,2-dioctadecanoylglycerol + L-serine => CMP + proton + phosphatidylserine (dioctadecanoyl, n-C18:0) in the cytosol. Phosphatidylserine syntase (n-C18:0) (EC 2.7.8.8), no gene assigned.
- proton + phosphatidylserine (dioctadecanoyl, n-C18:0) => Carbon dioxide + phosphatidylethanolamine (dioctadecanoyl, n-C18:0) in the cytosol. Phosphatidylserine decarboxylase (n-C18:0) (EC 4.1.1.65), no gene assigned.
- 1-hexadecanoyl-sn-glycerol 3-phosphate + Palmitoyl-CoA (n-C16:0CoA) => Coenzyme A + 1,2-dihexadecanoyl-sn-glycerol 3-phosphate in the cytosol. palmitoyl-1-acylglycerol-3-phosphate O-acyltransferase (EC 2.3.1.51), encoded by WP_002517791.1 or HMPREF9592_RS02855 or HMPREF9592_RS10915 or WP_014166978.1 or HMPREF9592_RS05845 or WP_002515236.1 or WP_002516470.1.
- CTP + proton + 1,2-dihexadecanoyl-sn-glycerol 3-phosphate => CDP-1,2-dihexadecanoylglycerol + Diphosphate in the cytosol. CDP-diacylglycerol synthetase (n-C16:0) (EC 2.7.7.41), encoded by WP_002516978.1 or HMPREF9592_RS00505.
- 1-isotetradecanoyl-sn-glycerol 3-phosphate (12-methyl-tridecanoyl, iso-C14) + fa1coa,Iso-C14:0 CoA Isotetradecanoyl-CoA => Coenzyme A + proton + 1,2-diisotetradecanoyl-sn-glycerol 3-phosphate (12-methyl-tridecanoyl, iso-C14) in the cytosol. isotetradecanoyl-1-acylglycerol-3-phosphate O-acyltransferase (EC 2.3.1.51), encoded by WP_014166978.1 or HMPREF9592_RS10915 or WP_002517791.1 or HMPREF9592_RS02855 or WP_002515236.1 or HMPREF9592_RS05845 or WP_002516470.1.
- CTP + proton + 1,2-diisotetradecanoyl-sn-glycerol 3-phosphate (12-methyl-tridecanoyl, iso-C14) => CDP-1,2-diisotetradecanoylglycerol (12-methyl-tridecanoyl, iso-C14) + Diphosphate in the cytosol. isotetradecanoyl-phosphatidate cytidylyltransferase (EC 2.7.7.41), encoded by WP_002516978.1 or HMPREF9592_RS00505.
- 1-isopentadecanoyl-sn-glycerol 3-phosphate (13-methyl-tetradecanoyl, iso-C15) + fa3coa,Iso-C15:0 CoA Isopentadecanoyl-CoA => Coenzyme A + proton + 1,2-diisopentadecanoyl-sn-glycerol 3-phosphate (13-methyl-tetradecanoyl, iso-C15) in the cytosol. isopentadecanoyl-1-acylglycerol-3-phosphate O-acyltransferase (EC 2.3.1.51), encoded by HMPREF9592_RS10915 or WP_014166978.1 or WP_002517791.1 or HMPREF9592_RS02855 or WP_002515236.1 or HMPREF9592_RS05845 or WP_002516470.1.
- CTP + proton + 1,2-diisopentadecanoyl-sn-glycerol 3-phosphate (13-methyl-tetradecanoyl, iso-C15) => CDP-1,2-diisopentadecanoylglycerol (13-methyl-tetradecanoyl, iso-C15) + Diphosphate in the cytosol. isopentadecanoyl-phosphatidate cytidylyltransferase (EC 2.7.7.41), encoded by HMPREF9592_RS00505 or WP_002516978.1.
- 1-isohexadecanoyl-sn-glycerol 3-phosphate (14-methyl-pentadecanoyl, iso-C16) + fa6coa,Iso-C16:0 CoA Isohexadecanoyl-CoA => Coenzyme A + proton + 1,2-diisohexadecanoyl-sn-glycerol 3-phosphate (14-methyl-pentadecanoyl, iso-C16) in the cytosol. isohexadecanoyl-1-acylglycerol-3-phosphate O-acyltransferase (EC 2.3.1.51), encoded by WP_002516470.1 or WP_002515236.1 or HMPREF9592_RS05845 or WP_014166978.1 or HMPREF9592_RS10915 or HMPREF9592_RS02855 or WP_002517791.1.
- CTP + proton + 1,2-diisohexadecanoyl-sn-glycerol 3-phosphate (14-methyl-pentadecanoyl, iso-C16) => CDP-1,2-diisohexadecanoylglycerol (14-methyl-pentadecanoyl, iso-C16) + Diphosphate in the cytosol. isohexadecanoyl-phosphatidate cytidylyltransferase (EC 2.7.7.41), encoded by HMPREF9592_RS00505 or WP_002516978.1.
- 1-anteisopentadecanoyl-sn-glycerol 3-phosphate (12-methyl-tetradecanoyl, anteiso-C15) + fa4coa,Anteiso-C15:0 CoA Anteisopentadecanoyl-CoA => Coenzyme A + proton + 1,2-dianteisopentadecanoyl-sn-glycerol 3-phosphate (12-methyl-tetradecanoyl, anteiso-C15) in the cytosol. anteisopentadecanoyl-1-acylglycerol-3-phosphate O-acyltransferase (EC 2.3.1.51), encoded by WP_002515236.1 or HMPREF9592_RS05845 or WP_002516470.1 or WP_014166978.1 or HMPREF9592_RS10915 or WP_002517791.1 or HMPREF9592_RS02855.
- CTP + proton + 1,2-dianteisopentadecanoyl-sn-glycerol 3-phosphate (12-methyl-tetradecanoyl, anteiso-C15) => CDP-1,2-dianteisopentadecanoylglycerol (12-methyl-tetradecanoyl, anteiso-C15) + Diphosphate in the cytosol. anteisopentadecanoyl-phosphatidate cytidylyltransferase (EC 2.7.7.41), encoded by WP_002516978.1 or HMPREF9592_RS00505.
- CTP + proton + 1,2-didodecanoyl-sn-glycerol 3-phosphate => CDP-1,2-didodecanoylglycerol + Diphosphate in the cytosol. CDP-diacylglycerol synthetase (n-C12:0) (EC 2.7.7.41), encoded by WP_002516978.1 or HMPREF9592_RS00505.
- 1-tetradecanoyl-sn-glycerol 3-phosphate + Myristoyl-ACP (n-C14:0ACP) => acyl carrier protein + 1,2-ditetradecanoyl-sn-glycerol 3-phosphate in the cytosol. 1-tetradecanoyl-sn-glycerol 3-phosphate O-acyltransferase (n-C14:0) (EC 2.3.1.51), encoded by WP_002516470.1 or HMPREF9592_RS05845 or WP_002515236.1 or HMPREF9592_RS02855 or WP_002517791.1 or WP_014166978.1 or HMPREF9592_RS10915.
- 1-tetradec-7-enoyl-sn-glycerol 3-phosphate + cis-tetradec-7-enoyl-[acyl-carrier protein] (n-C14:1) => acyl carrier protein + 1,2-ditetradec-7-enoyl-sn-glycerol 3-phosphate in the cytosol. 1-tetradec-7-enoyl-sn-glycerol 3-phosphate O-acyltransferase (n-C14:1) (EC 2.3.1.51), encoded by WP_002515236.1 or HMPREF9592_RS05845 or WP_002516470.1 or HMPREF9592_RS10915 or WP_014166978.1 or WP_002517791.1 or HMPREF9592_RS02855.
- CTP + proton + 1,2-ditetradec-7-enoyl-sn-glycerol 3-phosphate => CDP-1,2-ditetradec-7-enoylglycerol + Diphosphate in the cytosol. CDP-diacylglycerol synthetase (n-C14:1) (EC 2.7.7.41), encoded by WP_002516978.1 or HMPREF9592_RS00505.
- 1-hexadecanoyl-sn-glycerol 3-phosphate + Palmitoyl-ACP (n-C16:0ACP) => acyl carrier protein + 1,2-dihexadecanoyl-sn-glycerol 3-phosphate in the cytosol. 1-hexadecanoyl-sn-glycerol 3-phosphate O-acyltransferase (n-C16:0) (EC 2.3.1.51), encoded by HMPREF9592_RS10915 or WP_014166978.1 or WP_002517791.1 or HMPREF9592_RS02855 or WP_002515236.1 or HMPREF9592_RS05845 or WP_002516470.1.

Subsystem: Glycerophospholipid metabolism